936153.3 (emmamglass/PATHGENN), a genome-scale metabolic model of Enterococcus faecalis 62: subsystems with one or two reactions
The model file names no subsystems; reactions are grouped by the subsystem or pathway that their identifiers have in BiGG, VMH, KEGG or MetaCyc, so a group may be only a fragment of its pathway.
Identifiers like vei:Veis_0353 are KEGG genes, often of other species, which seem to stand in for this genome's matching genes.

- Acrylamide + H2O => Acrylate + NH3 in the cytosol. Acrylamidase (EC 3.5.1.4), encoded by vei:Veis_0353 or lagg:B0E33_10030 or efl:EF62_0069 or spm:spyM18_2055 or efl:EF62_1122.
- 3-Vinylcatechol + O2 => 2-Hydroxy-6-oxoocta-2,4,7-trienoate + H+ in the cytosol. rxn03704 (EC 1.13.11.2), encoded by efl:EF62_2759 or efl:EF62_1024.
Subsystem: Styrene degradation

- 5-Methylthioadenosine + H2O + H+ <=> 5'-Deoxy-5'-methylthioinosine + NH3 in the cytosol. S-Methyl-5'-Thioadenosine Amidohydrolase (EC 3.5.4.31), encoded by barc:AOA65_0827 or efl:EF62_1668.
Subsystem: S-methyl-5'-thioadenosine degradation III

- Clavulanate-9-aldehyde + NADPH + H+ <=> Clavulanate + NADP in the cytosol. clavulanate:NADP+ oxidoreductase, encoded by svi:Svir_33490.
Subsystem: Clavulanic acid biosynthesis

- (R)-Lipoic acid + ATP => PPi + Lipoyl-AMP in the cytosol. ATP:lipoate adenylyltransferase (EC 2.7.7.63), encoded by efa:EF2741 or plh:VT85_09320 or efl:EF62_1018.
- Lipoyl-AMP + Apoprotein <=> Protein N6-(lipoyl)lysine + AMP + 2 H+ in the cytosol. rxn07585 (EC 2.7.7.63), encoded by efa:EF2741 or plh:VT85_09320 or efl:EF62_1018.
Subsystem: Lipoic acid metabolism

- H+ + H2CO3 <=> H2O + CO2 in the cytosol. Carbonic acid hydro-lyase (EC 4.2.1.1), encoded by psni:NIBR502771_16695 or efa:EF1711 or alg:AQULUS_11450 or fsy:FsymDg_3559.
Subsystem: cyanate degradation

- Imidazole acetaldehyde + H2O + NAD <=> 4-Imidazoleacetate + NADH + 2 H+ in the cytosol. Imidazole acetaldehyde:NAD+ oxidoreductase (EC 1.2.1.3), encoded by efl:EF62_0622.
- imidazole acetol-phosphate + L-Glutamate <=> L-histidinol-phosphate + 2-Oxoglutarate in the cytosol. 5-Amino-2-oxopentanoate:2-oxoglutarate aminotransferase (EC 2.6.1.9), encoded by cku:UL82_00420.
Subsystem: Histidine metabolism

- Acetoacetyl-CoA + H2O + Acetyl-CoA => CoA + H+ + HMG-CoA in the cytosol. Hydroxymethylglutaryl Coa Synthase, Mitochondrial (EC 2.3.3.10, 4.1.3.5), encoded by efl:EF62_1814.
Subsystem: Synthesis and degradation of ketone bodies

- NAD + CoA + Pyruvate <=> NADH + CO2 + Acetyl-CoA in the cytosol. Pyruvate Dehydrogenase (EC 1.2.1.-, 1.2.1.M10, 1.2.4.1), encoded by efl:EF62_2039 or efa:EF1353 or efl:EF62_1807 or efl:EF62_1806 or efa:EF1354.
Subsystem: pyruvate fermentation to acetate and lactate I

- NAD + CoA + 2-Oxoglutarate <=> Succinyl-CoA + NADH + CO2 in the cytosol. 2-Oxoglutarate dehydrogenase complex (EC 1.2.1.M9, 1.2.4.2, 1.8.1.4), encoded by efl:EF62_2039 or efl:EF62_1807.
Subsystem: superpathway of cytosolic glycolysis (plants), pyruvate dehydrogenase and TCA cycle

- GM2 + H2O <=> N-Acetyl-beta-D-galactosamine + GM3 in the cytosol. N-Acetyl-D-galactosaminyl-(N-acetylneuraminyl)-D-galactosyl-D- glucosylceramide N-acetylhexosaminohydrolase (EC 3.2.1.52), encoded by vig:BKP57_05100 or erm:EYR00_13265 or efl:EF62_0497.
Subsystem: Glycosphingolipid biosynthesis - ganglio series

- ATP + CoA + Propionate => PPi + AMP + H+ + Propionyl-CoA in the cytosol. Propionate--Coa Ligase (EC 6.2.1.1, 6.2.1.17), encoded by llm:llmg_0627 or msv:Mesil_1587.
Subsystem: beta-alanine biosynthesis II

- Molybdopterin + ATP <=> 5'-O-{[({[(5aR,8R,9aR)-2-amino-4-oxo-6-sulfanyl-7-sulfido-3,5,5a,8,9a,10-hexahydro-4H-pyrano[3,2-g]pteridin-8-yl]methoxy}phosphinato)oxy]phosphinato}adenosine + PPi in the cytosol. ATP:molybdopterin adenylyltransferase (EC 2.7.7.75), encoded by lua:D4A81_10525 or efl:EF62_1847.
- Molybdate + 5'-O-{[({[(5aR,8R,9aR)-2-amino-4-oxo-6-sulfanyl-7-sulfido-3,5,5a,8,9a,10-hexahydro-4H-pyrano[3,2-g]pteridin-8-yl]methoxy}phosphinato)oxy]phosphinato}adenosine + H+ <=> Mo-molybdopterin + H2O + AMP in the cytosol. Adenylyl-Molybdopterin:Molybdate Molybdate Transferase (Amp-Forming) (EC 2.10.1.1), encoded by efl:EF62_1843 or iva:Isova_2221 or dsa:Desal_3184 or aai:AARI_04680.
Subsystem: molybdenum cofactor biosynthesis

- Itaconate + ATP + CoA <=> Itaconyl-CoA + ADP + Phosphate in the cytosol. Itaconate--CoA ligase (ADP-forming) (EC 6.2.1.5), encoded by asc:ASAC_1072.
Subsystem: C5-Branched dibasic acid metabolism

- 3-Oxostearoyl-CoA + NADPH + H+ <=> 3-Hydroxystearoyl-CoA + NADP in the cytosol. rxn07573 (EC 1.1.1.-), encoded by pmat:BBI11_09450 or efa:EF1667 or efa:EF2881 or efl:EF62_2146 or mpli:E1742_00135.
Subsystem: Biosynthesis of unsaturated fatty acids

- 3-Ketolactose + H2O <=> 3-Keto-beta-D-galactose + beta-D-Glucose in the cytosol. 3-Ketolactose Hydrolase (EC 3.2.1.23), encoded by tep:TepRe1_0750 or pmw:B2K_29645.
Subsystem: lactose degradation II

- Dephospho-CoA + ATP <=> 2'-(5''-triphosphoribosyl)-3'-dephospho-CoA + Adenine in the cytosol. Atp:3'-Dephospho-Coa 5-Triphosphoribosyltransferase (EC 2.4.2.52, 2.7.8.25), encoded by auh:AWM75_07060 or lrt:LRI_0444 or efl:EF62_0374.
Subsystem: citrate lyase activation

- Glu-tRNA(Gln) + H2O + ATP + L-Glutamine <=> Gln-tRNA(Gln) + ADP + Phosphate + L-Glutamate + H+ in the cytosol. Glu-Trna(Gln):L-Glutamine Amido-Ligase(Adp-Forming) (EC 6.3.5.7), encoded by ert:EUR_22340 or efa:EF0724 or efl:EF62_1111 or efa:EF0726.
- Asn-tRNA(Asn) + ADP + Phosphate + L-Glutamate + 2 H+ <=> Asp-tRNA(Asn) + H2O + ATP + L-Glutamine in the cytosol. Asp-tRNA(Asn):L-glutamine amido-ligase (ADP-forming) (EC 6.3.5.6), encoded by ert:EUR_22340 or efa:EF0724 or efl:EF62_1111 or efa:EF0726.
Subsystem: Aminoacyl-tRNA biosynthesis

- UDP-N-acetylglucosamine + Undecaprenylphosphate <=> Undecaprenyl diphospho N-acetyl-glucosamine + UMP in the cytosol. Udp-N-Acetyl-D-Glucosamine:Undecaprenyl-Phosphate N-Acetyl-D-Glucosamine Phosphotransferase (EC 2.7.8.33), encoded by efl:EF62_2493.
Subsystem: enterobacterial common antigen biosynthesis

- Aminofructose 6-phosphate + ribose-5-phosphate <=> Iminoerythrose 4-phosphate + Sedoheptulose7-phosphate in the cytosol. 1-deoxy-1-imino-D-erythrose 4-phosphate synthase (EC 2.2.1.1), encoded by efl:EF62_1961 or apv:Apar_0129.
Subsystem: Biosynthesis of ansamycins

- D-fructose-6-phosphate + Glyceraldehyde3-phosphate <=> D-Xylulose5-phosphate + D-Erythrose4-phosphate in the cytosol. Transketolase, Putative (EC 2.2.1.1), encoded by efl:EF62_1961 or apv:Apar_0129.
- Glycerone-phosphate + D-Erythrose4-phosphate <=> Sedoheptulose 1,7-bisphosphate in the cytosol. Sedoheptulose 1,7-Bisphosphate D-Glyceraldehyde-3-Phosphate-Lyase (EC 4.1.2.-, 4.1.2.13), encoded by efa:EF1167.
Subsystem: Carbon fixation in photosynthetic organisms

- Glycerone + Phosphoenolpyruvate => Pyruvate + Glycerone-phosphate in the cytosol. Phosphoenolpyruvate:glycerone phosphotransferase (EC 2.7.1.121), encoded by rhr:CKA34_20025 or efl:EF62_1811 or cai:Caci_1098 or efl:EF62_1810 or efa:EF1361.
Subsystem: glycerol degradation V

- NAD + FMNH2 <=> NADH + FMN + H+ in the cytosol. FMNH2:NAD+ oxidoreductase (EC 1.5.1.-, 1.5.1.29, 1.5.1.39), encoded by lde:LDBND_1905 or ljf:FI9785_1677.
- NADPH + FMN + H+ <=> NADP + FMNH2 in the cytosol. FMN reductase (EC 1.5.1.-, 1.5.1.29, 1.5.1.38), encoded by efl:EF62_1626.
Subsystem: Butirosin and neomycin biosynthesis

- O-Acetyl-L-serine + Selenide <=> Selenocysteine + Acetate in the cytosol. O3-Acetyl-L-serine acetate-lyase (adding hydrogen sulfide) (EC 2.5.1.47), encoded by efa:EF1584 or efl:EF62_0678.
Subsystem: superpathway of seleno-compound metabolism

- 2-Oxepanone + H2O => 6-Hydroxyhexanoate + H+ in the cytosol. epsilon-Caprolactone lactonohydrolase (EC 3.1.1.-, 3.1.1.17), encoded by msq:BKP64_01670 or lmoi:VV02_16325 or gim:F1728_26430 or lmoi:VV02_08280 or achi:CDG60_12700.
Subsystem: Caprolactam degradation

- 3-Hydroxybutanoyl-CoA <=> H2O + Crotonyl-CoA in the cytosol. Atech2 (EC 4.2.1.119, 4.2.1.17, 4.2.1.55), encoded by dex:HWD60_13890.
Subsystem: unsaturated, even numbered fatty acid beta-oxidation

- GDP-mannose + Dolichyl phosphate + H+ <=> Dolichyl phosphate D-mannose + GDP in the cytosol. GDPmannose:dolichyl-phosphate O-beta-D-mannosyltransferase (EC 2.4.1.83), encoded by mag:amb1082 or kbs:EPA93_22615.
Subsystem: N-Glycan biosynthesis

- NH3 + Toxopyrimidine => (4-amino-2-methylpyrimidin-5-yl)methanaminium + H2O + H+ in the cytosol. 4-amino-5-aminomethyl-2-methylpyrimidine aminohydrolase (EC 3.5.99.2), encoded by efl:EF62_2919.
Subsystem: base-degraded thiamine salvage

- Cephalosporin C + H2O <=> Deacetylcephalosporin C + Acetate + H+ in the cytosol. Cephalosporin-C acetylhdrolase (EC 3.1.1.41), encoded by efa:EF1236.
Subsystem: Penicillin and cephalosporin biosynthesis

- (2-Naphthyl)methanol + NAD <=> 2-Naphthaldehyde + NADH + H+ in the cytosol. Alcohol:Nad+ Oxidoreductase (EC 1.1.1.1), encoded by efl:EF62_1273 or efn:DENG_00115 or btw:BF38_4662.
- 1-Naphthalenemethanol + NAD <=> 1-Naphthaldehyde + NADH + H+ in the cytosol. 1-Hydroxymethylnaphthalene:Nad+ Oxidoreductase (EC 1.1.1.1), encoded by efl:EF62_1273 or efn:DENG_00115 or btw:BF38_4662.
Subsystem: Naphthalene degradation

- Estrone 3-sulfate + H2O => Estrone + Sulfate + H+ in the cytosol. Estrone 3-sulfate sulfohydrolase (EC 3.1.6.1, 3.1.6.2), encoded by vir:X953_15095 or efl:EF62_2204.
Subsystem: Steroid hormone biosynthesis

- S-Sulfanylglutathione + H2O + O2 => GSH + H+ + Sulfite in the cytosol. S-sulfanylglutathione:oxygen oxidoreductase (EC 1.13.11.18), encoded by mali:EYF70_29050.
Subsystem: sulfide oxidation III (persulfide dioxygenase)

- KDO + CTP => CMP-KDO + PPi + H+ in the cytosol. CTP:3-deoxy-D-manno-octulosonate cytidylyltransferase (EC 2.7.7.38), encoded by lyj:FKV23_08795.
Subsystem: Lipopolysaccharide biosynthesis

- NADP + Propionyl-CoA <=> NADPH + H+ + Acrylyl-CoA in the cytosol. Propanoyl-Coa:Nadp+ 2-Oxidoreductase, Nucleus (EC 1.3.1.-, 1.3.1.84), encoded by efl:EF62_2815.
Subsystem: Carbon fixation pathways in prokaryotes

- 5-Hydroxyferuloyl-CoA + S-Adenosyl-L-methionine <=> Sinapoyl-CoA + S-Adenosyl-homocysteine + H+ in the cytosol. S-Adenosyl-L-Methionine:Caffeoyl-Coa 3-O-Methyltransferase (EC 2.1.1.104), encoded by mhd:Marky_1547.
- beta-D-Glucosyl-2-coumarinate + H2O <=> 2-Coumarinate + beta-D-Glucose in the cytosol. Beta-D-Glucosyl-2-Coumarinate Glucohydrolase (EC 3.2.1.21), encoded by efl:EF62_1682 or noa:BKM31_32915.
Subsystem: Phenylpropanoid biosynthesis

- Ribose <=> beta-D-Ribofuranose in the cytosol. D-Ribose Pyranase (EC 5.-.-.-, 5.4.99.-, 5.4.99.62), encoded by efl:EF62_0047.
Subsystem: ribose phosphorylation

- D-Ribulose5-phosphate <=> D-Arabinose5-phosphate in the cytosol. D-Arabinose-5-Phosphate Aldose-Ketose-Isomerase (EC 5.3.1.13), encoded by pig:EGT29_04010.
Subsystem: superpathway of (Kdo)2-lipid A biosynthesis

- Plasmenylethanolamine + H2O <=> 2-Acyl-1-(1-alkenyl)-sn-glycero-3-phosphate + H+ + Aminoethanol in the cytosol. R07385 (EC 3.1.4.4), encoded by mah:MEALZ_1687.
Subsystem: Ether lipid metabolism

- Retinol + NAD <=> Retinal + NADH + H+ in the cytosol. Retinol Dehydrogenase (EC 1.1.1.1, 1.1.1.105), encoded by efn:DENG_00115 or btw:BF38_4662.
Subsystem: Retinol metabolism

- 6 Reduced-flavodoxins + H2O + ATP + 7 H+ + N2 <=> 6 Oxidized-flavodoxins + ADP + Phosphate + 2 NH3 in the cytosol. Reduced Flavodoxin:Dinitrogen Oxidoreductase (Atp-Hydrolysing) (EC 1.19.6.1), no gene assigned.
Subsystem: nitrogen fixation II (flavodoxin)

- Undecaprenyl diphospho N-acetyl-glucosamine + UDP-N-acetyl-D-mannosamine <=> N-Acetyl-beta-D-mannosaminyl-1,4-N-acetyl-D- glucosaminyldiphosphoundecaprenol + UDP in the cytosol. Udp-N-Acetyl-D-Mannosamine:N-Acetyl-Beta-D-Glucosaminyldiphosphoundecaprenol Beta-1,4-N-Acetylmannosaminyltransferase (EC 2.4.1.187), no gene assigned.
Subsystem: poly(ribitol phosphate) wall teichoic acid biosynthesis I (B. subtilis)

- 2 NO <=> O2 + N2 in the cytosol. R09996, no gene assigned.
Subsystem: nitrite-dependent anaerobic methane oxidation

- 3 H+ + H2S + L-Aspartate4-semialdehyde + 2 Reduced-ferredoxins <=> H2O + Homocysteine + 2 Oxidized-ferredoxins in the cytosol. rxn41427_c (EC 2.8.1.m), no gene assigned.
Subsystem: L-methionine biosynthesis IV (archaea)

- Pyruvate + L-Aspartate4-semialdehyde => Dihydrodipicolinate + 2 H2O + H+ in the cytosol. L-Aspartate-4-Semialdehyde Hydro-Lyase (Adding Pyruvate And Cyclizing) (EC 4.2.1.52), no gene assigned.
Subsystem: L-lysine biosynthesis I

- 2 Fe2+ [extracellular] <=> 2 Fe2+ [cytosol]. RXN-9458.ce, no gene assigned.
Subsystem: iron reduction and absorption

- Isopentenyldiphosphate + Farnesyldiphosphate => trans,trans,cis-Geranylgeranyl diphosphate + PPi + H+ in the cytosol. Farnesyl Diphosphate:Isopentenyl Diphosphate Farnesyl Cistransferase (EC 2.5.1.-), no gene assigned.
Subsystem: rubber biosynthesis

- NAD + 2 H2 + 2 Oxidized-ferredoxins <=> NADH + 3 H+ + 2 Reduced-ferredoxins in the cytosol. bifurcating [FeFe] hydrogenase (EC 1.12.1.4), no gene assigned.
Subsystem: hydrogen production I